Model Exported from COBRA Toolbox (emilpaulitz/PCM): MetaCyc:uracil degradation I (reductive)
Organism: an organism or community that the file does not name
3 reactions and 1 gene.

reaction | equation | compartment | EC | gene rule | PMID
R00978: 5,6-Dihydrouracil:NADP+ oxidoreductase | NADP+ + 5,6-Dihydrouracil <-> NADPH + H+, proton + Uracil | chloroplast | 1.3.1.2 | At3g17810 | -
R00905: 3-ureidopropanoate amidohydrolase | H2O, water + H+, proton + 3-Ureidopropionate -> CO2, carbon dioxide + Ammonia + beta-Alanine | chloroplast | 3.5.1.6 | - | -
R02269: 5,6-dihydrouracil amidohydrolase | H2O, water + 5,6-Dihydrouracil <-> 3-Ureidopropionate | chloroplast | 3.5.2.2 | - | -